Phosphate and sulfur in an organism or community that the file does not name
Subsystem of P2_G9 (Mvgnu/glyclact), a genome-scale metabolic model of an organism or community that the file does not name. It holds 3 reactions and 2 genes.
The model file names no subsystems; reactions are grouped by the subsystem or pathway that their identifiers have in BiGG, VMH, KEGG or MetaCyc, so a group may be only a fragment of its pathway.

reaction | equation | compartment | EC | gene rule | PMID
FMN dependent monooxygenase  taurine | Flavin mononucleotide reduced C17H21N4O9P + O2 + Taurine → Aminoacetaldehyde C2H5NO + FMN C17H19N4O9P + H2O + H+ + Sulfite | cytosol | - | KEHDBFFF_01040 | -
Sulfite reductase  NADPH2 | 3 H2O + Hydrogen sulfide + 3 NADP+ ⇌ 5 H+ + 3 NADPH + Sulfite | cytosol | 1.8.1.2 | KEHDBFFF_01221 | -
FmnRD dependent monooxygenase  methanesulfonate | Flavin mononucleotide reduced C17H21N4O9P + Methanesulfonate + O2 → Formaldehyde + FMN C17H19N4O9P + H2O + H+ + Sulfite | cytosol | - | KEHDBFFF_01040 | -

Genes: KEHDBFFF_01040, KEHDBFFF_01221